SRR9220731.asm1 (Gibbons-Lab/2021_microbiome_course_data): Arginine and proline metabolism
Organism: an organism or community that the file does not name
32 reactions and 20 genes.
The model file names no subsystems; reactions are grouped by the subsystem or pathway that their identifiers have in BiGG, VMH, KEGG or MetaCyc, so a group may be only a fragment of its pathway.

1. Aminobutyraldehyde dehydrogenase, EC 1.2.1.-, 1.2.1.19, 1.2.1.3
   4-Aminobutanal + H2O + NAD+ -> 4-Aminobutanoate + 2 H+ + NADH  (cytosol)
   Genes: k141_64_131

2. 4-aminobutyrate transaminase, EC 2.6.1.19
   4-Aminobutanoate + 2-Oxoglutarate -> L-Glutamate + Succinic semialdehyde  (cytosol)
   Genes: k141_49_27 or k141_64_68

3. N-acetylglutamate synthase, EC 2.3.1.1
   Acetyl-CoA + L-Glutamate -> N-Acetyl-L-glutamate + CoA + H+  (cytosol)
   Genes: k141_64_70

4. Acetylglutamate kinase, EC 2.7.2.8
   N-Acetyl-L-glutamate + ATP -> N-Acetyl-L-glutamyl 5-phosphate + ADP  (cytosol)
   Genes: k141_64_69

5. N-acetyl-g-glutamyl-phosphate reductase, EC 1.2.1.38
   N-Acetyl-L-glutamate 5-semialdehyde + NADP+ + Phosphate <-> N-Acetyl-L-glutamyl 5-phosphate + H+ + NADPH  (cytosol)
   Genes: k141_64_71

6. Acetylornithine transaminase, EC 2.6.1.11
   N2-Acetyl-L-ornithine + 2-Oxoglutarate <-> N-Acetyl-L-glutamate 5-semialdehyde + L-Glutamate  (cytosol)
   Genes: k141_64_68

7. Glutamate 5-kinase, EC 2.7.2.11
   ATP + L-Glutamate -> ADP + L-Glutamate 5-phosphate  (cytosol)
   Genes: k141_35_47 or k141_64_36

8. Glutamate-5-semialdehyde dehydrogenase, EC 1.2.1.41
   L-Glutamate 5-phosphate + H+ + NADPH -> L-Glutamate 5-semialdehyde + NADP+ + Phosphate  (cytosol)
   Genes: k141_64_36

9. L-glutamate 5-semialdehyde dehydratase (spontaneous)
   L-Glutamate 5-semialdehyde -> 1-Pyrroline-5-carboxylate + H2O + H+  (cytosol)
   Genes: none (spontaneous)

10. Pyrroline-5-carboxylate reductase, EC 1.5.1.2
   1-Pyrroline-5-carboxylate + 2 H+ + NADPH -> NADP+ + L-Proline  (cytosol)
   Genes: k141_36_39

11. Pyrroline-5-carboxylate reductase(nadh), EC 1.5.1.2, 1.5.99.8
   1-Pyrroline-5-carboxylate + 2 H+ + NADH -> NAD+ + L-Proline  (cytosol)
   Genes: k141_36_39

12. Ornithine transaminase, EC 2.6.1.13
   2-Oxoglutarate + Ornithine <-> L-Glutamate 5-semialdehyde + L-Glutamate  (cytosol)
   Genes: k141_64_68

13. Glutamate 5 semialdehyde dehydrogenase, EC 1.2.1.41
   L-Glutamate 5-phosphate + H+ + NADH -> L-Glutamate 5-semialdehyde + NAD+ + Phosphate  (cytosol)
   Genes: k141_64_36

14. Succinate-semialdehyde dehydrogenase (NAD), EC 1.2.1.16, 1.2.1.24
   H2O + NAD+ + Succinic semialdehyde -> 2 H+ + NADH + Succinate  (cytosol)
   Genes: k141_23_37 or k141_64_131

15. Succinate-semialdehyde dehydrogenase (NADP), EC 1.2.1.16, 1.2.1.79
   H2O + NADP+ + Succinic semialdehyde -> 2 H+ + NADPH + Succinate  (cytosol)
   Genes: k141_23_37 or k141_64_131

16. Acetylornithine deacetylase, EC 3.5.1.14, 3.5.1.16
   N2-Acetyl-L-ornithine + H2O -> Acetate + Ornithine  (cytosol)
   Genes: k141_64_70

17. Ornithine carbamoyltransferase, EC 2.1.3.3
   Carbamoyl phosphate + Ornithine <-> L-Citrulline + H+ + Phosphate  (cytosol)
   Genes: k141_64_67

18. Argininosuccinate synthase, EC 6.3.4.5
   L-Aspartate + ATP + L-Citrulline -> AMP + N(omega)-(L-Arginino)succinate + H+ + Diphosphate  (cytosol)
   Genes: k141_64_64 or k141_64_65

19. Argininosuccinate lyase, EC 4.3.2.1
   N(omega)-(L-Arginino)succinate <-> L-Arginine + Fumarate  (cytosol)
   Genes: k141_44_146 or k141_64_64 or k141_64_65

20. L Arginine pyruvate transaminase, EC 2.6.1.84
   L-Arginine + Pyruvate <-> 2-Oxoarginine + L-Alanine  (cytosol)
   Genes: k141_49_21

21. Adenosylmethionine decarboxylase, EC 4.1.1.50
   S-Adenosyl-L-methionine + H+ -> S-Adenosylmethioninamine + CO2  (cytosol)

22. Spermidine synthase, EC 2.5.1.16
   S-Adenosylmethioninamine + Putrescine -> 5-Methylthioadenosine + H+ + Spermidine  (cytosol)

23. Methylthioadenosine nucleosidase, EC 3.2.2.16, 3.2.2.9
   5-Methylthioadenosine + H2O -> 5-Methylthio-D-ribose + Adenine  (cytosol)
   Genes: k141_65_109

24. 5-methylthioribose kinase, EC 2.7.1.100
   5-Methylthio-D-ribose + ATP -> 5-Methylthio-5-deoxy-D-ribose 1-phosphate + ADP + H+  (cytosol)

25. 5-methylthioribose-1-phosphate isomerase, EC 5.3.1.23
   5-Methylthio-5-deoxy-D-ribose 1-phosphate <-> 5-Methylthio-5-deoxy-D-ribulose 1-phosphate  (cytosol)

26. 5-Methylthio-5-deoxy-D-ribulose 1-phosphate dehydratase, EC 4.2.1.109
   5-Methylthio-5-deoxy-D-ribulose 1-phosphate -> 2,3-diketo-5-methylthio-1-phosphopentane + H2O  (cytosol)

27. Carbamoyl-phosphate synthase (glutamine-hydrolysing), EC 6.3.5.5
   2 ATP + L-Glutamine + H2O + Bicarbonate -> 2 ADP + Carbamoyl phosphate + L-Glutamate + 2 H+ + Phosphate  (cytosol)
   Genes: k141_29_9 or k141_44_60 or k141_44_61 or (k141_44_60 and k141_44_61)

28. L erythro 4 Hydroxyglutamate2 oxoglutarate aminotransferase, EC 2.6.1.23
   2-Oxoglutarate + L erythro 4 Hydroxyglutamate -> 4 Hydroxy 2 oxoglutarate + L-Glutamate  (cytosol)
   Genes: k141_35_48

29. L hydroxyproline reductase  NAD, EC 1.5.1.12, 1.5.1.2
   L 1 Pyrroline 3 hydroxy 5 carboxylate + 2 H+ + NADH -> Trans 4 Hydroxy L proline + NAD+  (cytosol)
   Genes: k141_36_39

30. L hydroxyproline reductase  NADP, EC 1.5.1.12, 1.5.1.2
   L 1 Pyrroline 3 hydroxy 5 carboxylate + 2 H+ + NADPH <-> Trans 4 Hydroxy L proline + NADP+  (cytosol)
   Genes: k141_36_39

31. Trans-4-Hydroxy-L-proline:NAD+ 5-oxidoreductase Arginine and proline metabolism EC:1.5.1.2, EC 1.5.1.12
   Trans 4 Hydroxy L proline + NAD+ <-> L 1 Pyrroline 3 hydroxy 5 carboxylate + 2 H+ + NADH  (cytosol)
   Genes: k141_36_39

32. L-1-pyrroline-3-hydroxy-5-carboxylate dehydrogenase, EC 1.2.1.88, 1.5.1.12
   L 1 Pyrroline 3 hydroxy 5 carboxylate + 2 H2O + NAD+ -> L erythro 4 Hydroxyglutamate + H+ + NADH  (cytosol)